# Cardiolipin Biosynthesis CL(18:1(9Z)/22:5(7Z,10Z,13Z,16Z,19Z)/14:0/18:2(9Z,12Z)) (SMP0216079, PW217772)

Organism: Homo sapiens
Category: Metabolite Pathway / Metabolic

## Summary
Cardiolipin (CL) is an important component of the inner mitochondrial membrane where it constitutes about 20% of the total lipid composition. It is essential for the optimal function of numerous enzymes that are involved in mitochondrial energy metabolism (Wikipedia). Cardiolipin biosynthesis occurs mainly in the mitochondria, but there also exists an alternative synthesis route for CDP-diacylglycerol that takes place in the endoplasmic reticulum. This second route may supplement this pathway. All membrane-localized enzymes are coloured dark green in the image. First, dihydroxyacetone phosphate (or glycerone phosphate) from glycolysis is used by the cytosolic enzyme glycerol-3-phosphate dehydrogenase [NAD(+)] to synthesize sn-glycerol 3-phosphate. Second, the mitochondrial outer membrane enzyme glycerol-3-phosphate acyltransferase esterifies an acyl-group to the sn-1 position of sn-glycerol 3-phosphate to form 1-acyl-sn-glycerol 3-phosphate (lysophosphatidic acid or LPA). Third, the enzyme 1-acyl-sn-glycerol-3-phosphate acyltransferase converts LPA into phosphatidic acid (PA or 1,2-diacyl-sn-glycerol 3-phosphate) by esterifying an acyl-group to the sn-2 position of the glycerol backbone. PA is then transferred to the inner mitochondrial membrane to continue cardiolipin synthesis. Fourth, magnesium-dependent phosphatidate cytidylyltransferase catalyzes the conversion of PA into CDP-diacylglycerol. Fifth, CDP-diacylglycerol--glycerol-3-phosphate 3-phosphatidyltransferase synthesizes phosphatidylglycerophosphate (PGP). Sixth, phosphatidylglycerophosphatase and protein-tyrosine phosphatase dephosphorylates PGP to form phosphatidylglycerol (PG). Last, cardiolipin synthase catalyzes the synthesis of cardiolipin by transferring a phosphatidyl group from a second CDP-diacylglycerol to PG. It requires a divalent metal cation cofactor.

## Reactions among these elements
1. Dihydroxyacetone phosphate + NADH => Glycerol 3-phosphate + NAD; catalysed by Glycerol-3-phosphate dehydrogenase [NAD(+)], cytoplasmic (GPD1)
2. Oleoyl-CoA + Glycerol 3-phosphate => Coenzyme A + LysoPA(18:1(9Z)/0:0); catalysed by Glycerol-3-phosphate acyltransferase (GPAM), glycerol-3-phosphate acyltransferase
3. LysoPA(18:1(9Z)/0:0) + Clupanodonoyl-CoA => PA(18:1(9Z)/22:5(7Z,10Z,13Z,16Z,19Z)) + Coenzyme A; catalysed by 1-Acyl-sn-glycerol-3-phosphate acyltransferase epsilon (AGPAT5)
4. Cytidine triphosphate + PA(18:1(9Z)/22:5(7Z,10Z,13Z,16Z,19Z)) => Pyrophosphate + CDP-DG(18:1(9Z)/22:5(7Z,10Z,13Z,16Z,19Z)); catalysed by Phosphatidate cytidylyltransferase 2 (CDS2)
5. CDP-DG(18:1(9Z)/22:5(7Z,10Z,13Z,16Z,19Z)) + Glycerol 3-phosphate => PGP(18:1(9Z)/22:5(7Z,10Z,13Z,16Z,19Z)) + Cytidine monophosphate; catalysed by CDP-diacylglycerol--glycerol-3-phosphate 3-phosphatidyltransferase, mitochondrial (PGS1)

## Proteins
Glycerol-3-phosphate dehydrogenase [NAD(+)], cytoplasmic (GPD1, P21695); 1-Acyl-sn-glycerol-3-phosphate acyltransferase epsilon (AGPAT5, Q9NUQ2); Phosphatidate cytidylyltransferase 2 (CDS2, O95674); CDP-diacylglycerol--glycerol-3-phosphate 3-phosphatidyltransferase, mitochondrial (PGS1, Q32NB8); Phosphatidylglycerophosphatase and protein-tyrosine phosphatase 1 (PTPMT1, Q8WUK0); Cardiolipin synthase (CRLS1, Q9UJA2); Glycerol-3-phosphate acyltransferase

## Genes in the diagram
GPAM

## Metabolites
CDP-DG(14:0/18:2(9Z,12Z)); CDP-DG(18:1(9Z)/22:5(7Z,10Z,13Z,16Z,19Z)); Clupanodonoyl-CoA; Coenzyme A; Cytidine monophosphate; Cytidine triphosphate; Dihydroxyacetone phosphate; Glycerol 3-phosphate; Hydrogen Ion; LysoPA(18:1(9Z)/0:0); NAD; NADH; Oleoyl-CoA; PA(18:1(9Z)/22:5(7Z,10Z,13Z,16Z,19Z)); PG(16:0/16:0); PGP(18:1(9Z)/22:5(7Z,10Z,13Z,16Z,19Z)); Phosphate; Pyrophosphate; Water

## References
PMID 16678169, PMID 21173190, PMID 22409430, PMID 18238778, PMID 16460752, PMID 24549054, PMID 7772607, PMID 14702039, PMID 17974005